# Metabolic pathways - Kaistella daneshvariae (part 4 of 5)
KEGG pathway kda01100
Organism: Kaistella daneshvariae (Prokaryotes > Bacteria > Bacteroidota > Kaistella)
The steps and any description are KEGG's general ones. This genome's genes are matched to them by orthology.
Only part of this genome's gene assignments is listed here.

## Further reactions
* AMP <=> Adenosine. AMP + H2O <=> Adenosine + Orthophosphate (R00183, EC 3.1.3.5). Catalysed by 5'-nucleotidase: EIB71_01565; 5'/3'-nucleotidase: surE.
* Inosine <=> Hypoxanthine. Inosine + Orthophosphate <=> Hypoxanthine + alpha-D-Ribose 1-phosphate (R01863, EC 2.4.2.1). Catalysed by purine-nucleoside phosphorylase: EIB71_06755; purine-nucleoside phosphorylase: deoD.
* Thiamin monophosphate <=> Thiamine. Thiamin monophosphate + H2O <=> Thiamine + Orthophosphate (R02135, EC 3.1.3.100). Catalysed by ribosome biogenesis GTPase / thiamine phosphate phosphatase: rsgA (EIB71_10090).
* Thiamine <=> Thiamin diphosphate. ATP + Thiamine <=> AMP + Thiamin diphosphate (R00619, EC 2.7.6.2). Catalysed by thiamine pyrophosphokinase: EIB71_06100.
* L-Tryptophan <=> Tryptamine. L-Tryptophan <=> Tryptamine + CO2 (R00685, EC 4.1.1.105, 4.1.1.28). Catalysed by aromatic-L-amino-acid/L-tryptophan decarboxylase: EIB71_00830.
* 2-trans,6-trans-Farnesal <=> Farnesoic acid. 2-trans,6-trans-Farnesal + NAD+ + H2O <=> Farnesoic acid + NADH + H+ (R08146, EC 1.2.1.3). Catalysed by aldehyde dehydrogenase (NAD+): EIB71_00550, EIB71_01910.
* Carbamoyl phosphate <=> N-Carbamoyl-L-aspartate. Carbamoyl phosphate + L-Aspartate <=> Orthophosphate + N-Carbamoyl-L-aspartate (R01397, EC 2.1.3.2). Catalysed by aspartate carbamoyltransferase catalytic subunit: EIB71_08920.
* N-Carbamoyl-L-aspartate <=> (S)-Dihydroorotate. (S)-Dihydroorotate + H2O <=> N-Carbamoyl-L-aspartate (R01993, EC 3.5.2.3). Catalysed by dihydroorotase: EIB71_05830.
* (S)-Dihydroorotate <=> Orotate. (S)-Dihydroorotate + Quinone <=> Orotate + Hydroquinone (R01868, EC 1.3.5.2). Catalysed by dihydroorotate dehydrogenase: EIB71_05005.
* Orotate + 5-Phospho-alpha-D-ribose 1-diphosphate <=> Orotidine 5'-phosphate. Orotidine 5'-phosphate + Diphosphate <=> Orotate + 5-Phospho-alpha-D-ribose 1-diphosphate (R01870, EC 2.4.2.10). Catalysed by uridine monophosphate synthetase: EIB71_08350.
* Orotidine 5'-phosphate <=> UMP. Orotidine 5'-phosphate <=> UMP + CO2 (R00965, EC 4.1.1.23). Catalysed by uridine monophosphate synthetase: EIB71_08350.
* 5-Hydroxyisourate <=> 5-Hydroxy-2-oxo-4-ureido-2,5-dihydro-1H-imidazole-5-carboxylate. 5-Hydroxyisourate + H2O <=> 5-Hydroxy-2-oxo-4-ureido-2,5-dihydro-1H-imidazole-5-carboxylate (R06601, EC 3.5.2.17). Catalysed by 5-hydroxyisourate hydrolase: uraH (EIB71_07850).
* 7,8-Dihydroneopterin 3'-triphosphate <=> 6-Pyruvoyltetrahydropterin. 7,8-Dihydroneopterin 3'-triphosphate <=> 6-Pyruvoyltetrahydropterin + Triphosphate (R04286, EC 4.2.3.12). Catalysed by 6-pyruvoyltetrahydropterin/6-carboxytetrahydropterin synthase: EIB71_08085.
* L-Tyrosine <=> Tyramine. L-Tyrosine <=> Tyramine + CO2 (R00736, EC 4.1.1.28). Catalysed by aromatic-L-amino-acid/L-tryptophan decarboxylase: EIB71_00830.
* (2R)-3-Sulfolactate <=> 3-Sulfopyruvate. (2R)-3-Sulfolactate + NAD+ <=> 3-Sulfopyruvate + NADH + H+ (R07136, EC 1.1.1.37). Catalysed by malate dehydrogenase: EIB71_07300.
* N-Acetylornithine <=> L-Ornithine. N-Acetylornithine + H2O <=> Acetate + L-Ornithine (R00669, EC 3.5.1.16). Catalysed by acetylornithine deacetylase: EIB71_08905.
* L-Serine <=> Pyruvate. L-Serine <=> Pyruvate + Ammonia (R00220, EC 4.3.1.17). Catalysed by L-serine dehydratase: EIB71_09680.
* 3-Aminopropanal <=> beta-Alanine. 3-Aminopropanal + NAD+ + H2O <=> beta-Alanine + NADH + H+ (R00904, EC 1.2.1.3). Catalysed by aldehyde dehydrogenase (NAD+): EIB71_00550, EIB71_01910.
* L-Histidine <=> Hercynine. L-Histidine + 3 S-Adenosyl-L-methionine + H+ <=> Hercynine + 3 S-Adenosyl-L-homocysteine (R01169, EC 2.1.1.44). Catalysed by L-histidine Nalpha-methyltransferase: EIB71_04545.
* UDP-2-acetamido-2-deoxy-alpha-D-ribo-hex-3-uluronate <=> UDP-2-acetamido-3-amino-2,3-dideoxy-alpha-D-glucuronate. UDP-2-acetamido-2-deoxy-alpha-D-ribo-hex-3-uluronate + L-Glutamate <=> UDP-2-acetamido-3-amino-2,3-dideoxy-alpha-D-glucuronate + 2-Oxoglutarate (R10141, EC 2.6.1.98). Catalysed by UDP-2-acetamido-2-deoxy-ribo-hexuluronate aminotransferase: EIB71_00905.
* Decaprenol phosphate + UDP-N-acetyl-D-glucosamine <=> GlcNAc-pyrophosphoryldecaprenol. UDP-N-acetyl-D-glucosamine + Decaprenol phosphate <=> UMP + GlcNAc-pyrophosphoryldecaprenol (R12075, EC 2.7.8.35). Catalysed by UDP-GlcNAc:undecaprenyl-phosphate/decaprenyl-phosphate GlcNAc-1-phosphate transferase: EIB71_05670.
* N4-Acetylaminobutanal <=> 4-Acetamidobutanoate. N4-Acetylaminobutanal + NAD+ + H2O <=> 4-Acetamidobutanoate + NADH + H+ (R05050, EC 1.2.1.3). Catalysed by aldehyde dehydrogenase (NAD+): EIB71_00550, EIB71_01910.
* 5-Hydroxy-L-tryptophan <=> Serotonin. 5-Hydroxy-L-tryptophan <=> Serotonin + CO2 (R02701, EC 4.1.1.28). Catalysed by aromatic-L-amino-acid/L-tryptophan decarboxylase: EIB71_00830.
* 3,4-Dihydroxy-L-phenylalanine <=> Dopamine. 3,4-Dihydroxy-L-phenylalanine <=> Dopamine + CO2 (R02080, EC 4.1.1.28). Catalysed by aromatic-L-amino-acid/L-tryptophan decarboxylase: EIB71_00830.
* 2-Oxo-2,3-dihydrofuran-5-acetate <=> 3-Oxoadipate. 2-Oxo-2,3-dihydrofuran-5-acetate + H2O <=> 3-Oxoadipate (R02991, EC 3.1.1.24). Catalysed by 3-oxoadipate enol-lactonase: EIB71_10905.
* 1-Acyl-sn-glycerol 3-phosphate <=> Phosphatidate. Phosphatidate + CoA <=> 1-Acyl-sn-glycerol 3-phosphate + Acyl-CoA (R02241, EC 2.3.1.51). Catalysed by 1-acyl-sn-glycerol-3-phosphate acyltransferase: EIB71_07050.
* 2,5-Dioxopentanoate <=> 2-Oxoglutarate. 2,5-Dioxopentanoate + NADP+ + H2O <=> 2-Oxoglutarate + NADPH + H+ (R00264, EC 1.2.1.3). Catalysed by aldehyde dehydrogenase (NAD+): EIB71_00550, EIB71_01910.
* L-Ornithine <=> L-Glutamate 5-semialdehyde. L-Ornithine + 2-Oxoglutarate <=> L-Glutamate 5-semialdehyde + L-Glutamate (R00667, EC 2.6.1.13). Catalysed by ornithine--oxo-acid transaminase: rocD (EIB71_06935).
* alpha-Carotene <=> Zeinoxanthin. alpha-Carotene + 2 Reduced ferredoxin + H+ + Oxygen <=> Zeinoxanthin + 2 Oxidized ferredoxin + H2O (R07530, EC 1.14.15.24). Catalysed by beta-carotene 3-hydroxylase: EIB71_09460.
* Canthaxanthin <=> Phoenicoxanthin. Canthaxanthin + 2 Reduced ferredoxin + H+ + Oxygen <=> Phoenicoxanthin + 2 Oxidized ferredoxin + H2O (R07568, EC 1.14.15.24). Catalysed by beta-carotene 3-hydroxylase: EIB71_09460.
* Phoenicoxanthin <=> Astaxanthin. Phoenicoxanthin + 2 Reduced ferredoxin + H+ + Oxygen <=> Astaxanthin + 2 Oxidized ferredoxin + H2O (R07572, EC 1.14.15.24). Catalysed by beta-carotene 3-hydroxylase: EIB71_09460.
* Phenylpyruvate <=> L-Phenylalanine. L-Phenylalanine + 2-Oxoglutarate <=> Phenylpyruvate + L-Glutamate (R00694, EC 2.6.1.1, 2.6.1.9). Catalysed by aspartate aminotransferase: EIB71_06815, EIB71_09880, EIB71_10165; histidinol-phosphate aminotransferase: hisC.
* Succinate semialdehyde <=> Succinate. Succinate semialdehyde + NAD+ + H2O <=> Succinate + NADH + H+ (R00713, EC 1.2.1.16). Catalysed by succinate-semialdehyde dehydrogenase / glutarate-semialdehyde dehydrogenase: EIB71_07375.
* Succinate semialdehyde <=> Succinate. Succinate semialdehyde + NADP+ + H2O <=> Succinate + NADPH + H+ (R00714, EC 1.2.1.16, 1.2.1.79). Catalysed by succinate-semialdehyde dehydrogenase / glutarate-semialdehyde dehydrogenase: EIB71_07375.
* alpha-D-Glucose 6-phosphate <=> D-Glucose 1-phosphate. D-Glucose 1-phosphate <=> alpha-D-Glucose 6-phosphate (R00959, EC 5.4.2.2). Catalysed by phosphoglucomutase: EIB71_09875.
* L-Ornithine <=> D-Ornithine (R00672, EC 5.1.1.12). Catalysed by ornithine racemase: EIB71_09245.
* Hexadecanoic acid <=> Palmitoyl-CoA. ATP + Hexadecanoic acid + CoA <=> AMP + Palmitoyl-CoA + Diphosphate (R01280, EC 6.2.1.3). Catalysed by long-chain-fatty-acid---CoA ligase: EIB71_02020, EIB71_10795.
* Ubiquinone + NADH + H+ => Ubiquinol + NAD+. Ubiquinone + NADH + H+ + 4 H+ <=> Ubiquinol + NAD+ + 4 H+ (R11945, EC 7.1.1.2). Catalysed by NADH-quinone oxidoreductase subunit A: EIB71_08505; NADH-quinone oxidoreductase subunit B: EIB71_08500; NADH-quinone oxidoreductase subunit C: EIB71_08495; NADH-quinone oxidoreductase subunit D: EIB71_08490; NADH-quinone oxidoreductase subunit E: EIB71_08485; NADH-quinone oxidoreductase subunit F: nuoF (EIB71_08480); NADH-quinone oxidoreductase subunit G: EIB71_08475; NADH-quinone oxidoreductase subunit H: nuoH (EIB71_08470); NADH-quinone oxidoreductase subunit I: EIB71_08465; NADH-quinone oxidoreductase subunit J: EIB71_08460; NADH-quinone oxidoreductase subunit K: nuoK (EIB71_08455); NADH-quinone oxidoreductase subunit L: EIB71_08450; NADH-quinone oxidoreductase subunit M: EIB71_08445.
* D-Ribose 5-phosphate <=> 5-Phospho-alpha-D-ribose 1-diphosphate. ATP + D-Ribose 5-phosphate <=> AMP + 5-Phospho-alpha-D-ribose 1-diphosphate (R01049, EC 2.7.6.1). Catalysed by ribose-phosphate pyrophosphokinase: prs (EIB71_04770).
* 2-Oxoadipate <=> Glutaryl-CoA. 2-Oxoadipate + CoA + NAD+ <=> Glutaryl-CoA + CO2 + NADH + H+ (R01933, EC 1.2.1.-). Catalysed by dihydrolipoyl dehydrogenase: lpdA; 2-oxoglutarate dehydrogenase E2 component (dihydrolipoamide succinyltransferase): odhB, EIB71_09600.
* Malonyl-[acyl-carrier protein] + Hexadecanoyl-[acp] <=> 3-Oxostearoyl-[acp]. Hexadecanoyl-[acp] + Malonyl-[acyl-carrier protein] <=> 3-Oxostearoyl-[acp] + Acyl-carrier protein + CO2 (R07762, EC 2.3.1.179, 2.3.1.41). Catalysed by 3-oxoacyl-[acyl-carrier-protein] synthase I: EIB71_08835; 3-oxoacyl-[acyl-carrier-protein] synthase II: fabF.
* 3-Oxostearoyl-[acp] <=> (3R)-3-Hydroxyoctadecanoyl-[acyl-carrier protein]. 3-Oxostearoyl-[acp] + NADPH + H+ <=> (3R)-3-Hydroxyoctadecanoyl-[acyl-carrier protein] + NADP+ (R07763, EC 1.1.1.100). Catalysed by 3-oxoacyl-[acyl-carrier protein] reductase: fabG, EIB71_09490.
* (3R)-3-Hydroxyoctadecanoyl-[acyl-carrier protein] <=> (2E)-Octadecenoyl-[acp]. (3R)-3-Hydroxyoctadecanoyl-[acyl-carrier protein] <=> (2E)-Octadecenoyl-[acp] + H2O (R07764, EC 2.3.1.-, 4.2.1.-). Catalysed by 3-hydroxyacyl-[acyl-carrier-protein] dehydratase: EIB71_08840.
* (2E)-Octadecenoyl-[acp] <=> Octadecanoyl-[acyl-carrier protein]. (2E)-Octadecenoyl-[acp] + NADH + H+ <=> Octadecanoyl-[acyl-carrier protein] + NAD+ (R07765, EC 1.3.1.9). Catalysed by enoyl-[acyl-carrier protein] reductase I: EIB71_03775; enoyl-[acyl-carrier protein] reductase II: EIB71_07930.
* Octanoic acid <=> [Lipoyl-carrier protein E2]-N6-octanoyl-L-lysine. ATP + Octanoic acid + Lipoyl-carrier protein E2 <=> [Lipoyl-carrier protein E2]-N6-octanoyl-L-lysine + AMP + Diphosphate (R12429, EC 6.3.1.20). Catalysed by lipoate---protein ligase: EIB71_02375.
* Retinol <=> Retinal. Retinol + NAD+ <=> Retinal + NADH + H+ (R02124, EC 1.1.1.105). Catalysed by all-trans-retinol dehydrogenase (NAD+): EIB71_00545.
* Links beta-Carotene and Zeaxanthin. beta-Carotene + 4 Reduced ferredoxin + 2 H+ + 2 Oxygen <=> Zeaxanthin + 4 Oxidized ferredoxin + 2 H2O (R09747, EC 1.14.15.24). Catalysed by beta-carotene 3-hydroxylase: EIB71_09460.
* Acyl-carrier protein <=> Pantetheine 4'-phosphate. Acyl-carrier protein + H2O <=> Pantetheine 4'-phosphate + Apo-[acyl-carrier protein] (R01623, EC 3.1.4.14). Catalysed by acyl carrier protein phosphodiesterase: EIB71_05920.
* Hexadecanoyl-[acp] <=> Hexadecenoyl-[acyl-carrier protein]. Hexadecanoyl-[acp] + 2 Reduced ferredoxin + Oxygen + 2 H+ <=> Hexadecenoyl-[acyl-carrier protein] + 2 Oxidized ferredoxin + 2 H2O (R08161, EC 1.14.19.2). Catalysed by acyl-[acyl-carrier protein] desaturase: EIB71_10235.
* Acetoacetyl-CoA <=> Acetoacetate. Succinyl-CoA + Acetoacetate <=> Succinate + Acetoacetyl-CoA (R00410, EC 2.8.3.5). Catalysed by 3-oxoacid CoA-transferase subunit A: EIB71_00225; 3-oxoacid CoA-transferase subunit B: EIB71_00205.
* Acetoacetyl-CoA <=> (S)-3-Hydroxybutanoyl-CoA. (S)-3-Hydroxybutanoyl-CoA + NADP+ <=> Acetoacetyl-CoA + NADPH + H+ (R01976, EC 1.1.1.157). Catalysed by 3-hydroxybutyryl-CoA dehydrogenase: EIB71_06665, EIB71_11390.
* Episterol <=> 5,7,24(28)-Ergostatrienol. Episterol + 2 Ferrocytochrome b5 + Oxygen + 2 H+ <=> 5,7,24(28)-Ergostatrienol + 2 Ferricytochrome b5 + 2 H2O (R07505). Catalysed by Delta7-sterol 5-desaturase: EIB71_07695.
* Propanoyl-CoA <=> 2-Methylacetoacetyl-CoA. Propanoyl-CoA + Acetyl-CoA <=> CoA + 2-Methylacetoacetyl-CoA (R00927, EC 2.3.1.16). Catalysed by acetyl-CoA acyltransferase: EIB71_11255.
* Fumarate <=> L-Aspartate. L-Aspartate <=> Fumarate + Ammonia (R00490, EC 4.3.1.1). Catalysed by aspartate ammonia-lyase: aspA (EIB71_00960).
* L-Glutamate <=> L-Glutamine. L-Glutamine + H2O <=> L-Glutamate + Ammonia (R00256, EC 3.5.1.2, 6.3.5.5). Catalysed by glutaminase: EIB71_04880; carbamoyl-phosphate synthase large subunit: EIB71_08930; carbamoyl-phosphate synthase small subunit: EIB71_08925.
* 2-Oxoglutaramate <=> 2-Oxoglutarate. 2-Oxoglutaramate + H2O <=> 2-Oxoglutarate + Ammonia (R00269, EC 3.5.1.3). Catalysed by omega-amidase: EIB71_05255.
* L-Glutamate <=> D-Glutamate (R00260, EC 5.1.1.3). Catalysed by glutamate racemase: EIB71_02690.
* L-Glutamate <=> (S)-1-Pyrroline-5-carboxylate. (S)-1-Pyrroline-5-carboxylate + NAD+ + 2 H2O <=> L-Glutamate + NADH + H+ (R00707, EC 1.2.1.88). Catalysed by 1-pyrroline-5-carboxylate dehydrogenase: pruA.
* (4R)-4-Hydroxy-2-oxoglutarate <=> L-erythro-4-Hydroxyglutamate. L-erythro-4-Hydroxyglutamate + 2-Oxoglutarate <=> (4R)-4-Hydroxy-2-oxoglutarate + L-Glutamate (R05052, EC 2.6.1.1). Catalysed by aspartate aminotransferase: EIB71_06815, EIB71_09880, EIB71_10165.
* L-erythro-4-Hydroxyglutamate <=> L-1-Pyrroline-3-hydroxy-5-carboxylate. L-1-Pyrroline-3-hydroxy-5-carboxylate + NAD+ + 2 H2O <=> L-erythro-4-Hydroxyglutamate + NADH + H+ (R04444, EC 1.2.1.88). Catalysed by 1-pyrroline-5-carboxylate dehydrogenase: pruA.
* L-erythro-4-Hydroxyglutamate <=> L-1-Pyrroline-3-hydroxy-5-carboxylate. L-1-Pyrroline-3-hydroxy-5-carboxylate + NADP+ + 2 H2O <=> L-erythro-4-Hydroxyglutamate + NADPH + H+ (R04445, EC 1.2.1.88). Catalysed by 1-pyrroline-5-carboxylate dehydrogenase: pruA.
* L-erythro-4-Hydroxyglutamate <=> L-4-Hydroxyglutamate semialdehyde. L-erythro-4-Hydroxyglutamate + NADH + H+ <=> L-4-Hydroxyglutamate semialdehyde + NAD+ + H2O (R05051, EC 1.2.1.88). Catalysed by 1-pyrroline-5-carboxylate dehydrogenase: pruA.
* Glycine <=> L-2-Amino-3-oxobutanoic acid. Acetyl-CoA + Glycine <=> CoA + L-2-Amino-3-oxobutanoic acid (R00371, EC 2.3.1.29). Catalysed by glycine C-acetyltransferase: EIB71_00480, EIB71_10455.
* Glycine <=> L-Threonine. L-Threonine <=> Glycine + Acetaldehyde (R00751, EC 4.1.2.48). Catalysed by threonine aldolase: EIB71_03785.
* L-Aspartate <=> D-Aspartate (R00491, EC 5.1.1.13). Catalysed by aspartate racemase: EIB71_04540.
* Acetate <=> Acetyl adenylate. ATP + Acetate <=> Diphosphate + Acetyl adenylate (R00316, EC 6.2.1.1). Catalysed by acetyl-CoA synthetase: acs.
* Acetyl adenylate <=> Acetyl-CoA. Acetyl adenylate + CoA <=> AMP + Acetyl-CoA (R00236, EC 6.2.1.1). Catalysed by acetyl-CoA synthetase: acs.
* Acetaldehyde <=> Acetate. Acetaldehyde + NAD+ + H2O <=> Acetate + NADH + H+ (R00710, EC 1.2.1.3). Catalysed by aldehyde dehydrogenase (NAD+): EIB71_00550, EIB71_01910.
* alpha-D-Ribose 1,2-cyclic phosphate 5-phosphate <=> D-Ribose 1,5-bisphosphate. alpha-D-Ribose 1,2-cyclic phosphate 5-phosphate + H2O <=> D-Ribose 1,5-bisphosphate (R10205, EC 3.1.4.55). Catalysed by phosphoribosyl 1,2-cyclic phosphate phosphodiesterase: EIB71_09620.
* Pyruvate <=> Acetyl-CoA. Pyruvate + CoA + NAD+ <=> Acetyl-CoA + CO2 + NADH + H+ (R00209, EC 1.2.1.104). Catalysed by pyruvate dehydrogenase E1 component subunit alpha: pdhA (EIB71_10000); pyruvate dehydrogenase E1 component subunit beta: EIB71_08205; dihydrolipoyl dehydrogenase: lpdA; pyruvate dehydrogenase E2 component (dihydrolipoyllysine-residue acetyltransferase): EIB71_10005.
* Pyruvate <=> L-Cysteine. L-Cysteine + H2O <=> Hydrogen sulfide + Pyruvate + Ammonia (R00782, EC 4.4.1.1). Catalysed by cystathionine gamma-lyase: EIB71_07495.
* L-Cystine <=> Thiocysteine. L-Cystine + H2O <=> Pyruvate + Ammonia + Thiocysteine (R02408, EC 4.4.1.1). Catalysed by cystathionine gamma-lyase: EIB71_07495.
* L-Cysteate <=> 3-Sulfopyruvate. L-Cysteate + 2-Oxoglutarate <=> 3-Sulfopyruvate + L-Glutamate (R02433, EC 2.6.1.1). Catalysed by aspartate aminotransferase: EIB71_06815, EIB71_09880, EIB71_10165.
* D-Alanine <=> D-Alanyl-D-alanine. ATP + 2 D-Alanine <=> ADP + Orthophosphate + D-Alanyl-D-alanine (R01150, EC 6.3.2.4). Catalysed by D-alanine-D-alanine ligase: EIB71_06765.
* 3-Sulfinylpyruvate <=> 3-Sulfino-L-alanine. 3-Sulfino-L-alanine + 2-Oxoglutarate <=> 3-Sulfinylpyruvate + L-Glutamate (R02619, EC 2.6.1.1). Catalysed by aspartate aminotransferase: EIB71_06815, EIB71_09880, EIB71_10165.
* L-Cysteine + [Enzyme]-cysteine <=> [Enzyme]-S-sulfanylcysteine. [Enzyme]-cysteine + L-Cysteine <=> [Enzyme]-S-sulfanylcysteine + L-Alanine (R07460, EC 2.8.1.7). Catalysed by cysteine desulfurase: EIB71_00620.
* Mercaptopyruvate <=> L-Cysteine. L-Cysteine + 2-Oxoglutarate <=> Mercaptopyruvate + Glutamate (R00896, EC 2.6.1.1). Catalysed by aspartate aminotransferase: EIB71_06815, EIB71_09880, EIB71_10165.
* Methylglyoxal <=> Hydroxyacetone. Methylglyoxal + NADPH + H+ <=> Hydroxyacetone + NADP+ (R02528, EC 1.1.1.-). Catalysed by NADP-dependent alcohol dehydrogenase: EIB71_08615.
* Phosphoenolpyruvate <=> Pyruvate. Nucleoside triphosphate + Pyruvate <=> NDP + Phosphoenolpyruvate (R02320, EC 2.7.1.40). Catalysed by pyruvate kinase: pyk.
* Oxaloacetate <=> L-Aspartate. L-Aspartate + H2O + Oxygen <=> Oxaloacetate + Ammonia + Hydrogen peroxide (R00357, EC 1.4.3.16). Catalysed by L-aspartate oxidase: nadB.
* 2-Oxoglutarate <=> Succinyl-CoA. 2-Oxoglutarate + CoA + NAD+ <=> Succinyl-CoA + CO2 + NADH + H+ (R08549, EC 1.2.1.105). Catalysed by 2-oxoglutarate dehydrogenase E1 component: EIB71_00590; dihydrolipoyl dehydrogenase: lpdA; 2-oxoglutarate dehydrogenase E2 component (dihydrolipoamide succinyltransferase): odhB, EIB71_09600.
* D-Glutamate <=> D-Glutamine. D-Glutamine + H2O <=> D-Glutamate + Ammonia (R01579, EC 3.5.1.2). Catalysed by glutaminase: EIB71_04880.
* Succinate semialdehyde <=> 2,4-Dihydroxyhept-2-enedioate. Succinate semialdehyde + Pyruvate <=> 2,4-Dihydroxyhept-2-enedioate (R01647, EC 4.1.2.52). Catalysed by 4-hydroxy-2-oxoheptanedioate aldolase: EIB71_10900.
* 2-Hydroxy-2,4-pentadienoate <=> 2-Hydroxy-6-oxonona-2,4-diene-1,9-dioate. 2-Hydroxy-2,4-pentadienoate + Succinate <=> 2-Hydroxy-6-oxonona-2,4-diene-1,9-dioate + H2O (R02603, EC 3.7.1.14). Catalysed by 2-hydroxy-6-oxonona-2,4-dienedioate hydrolase: EIB71_04300.
* (S)-Methylmalonate semialdehyde <=> Methylmalonate. (S)-Methylmalonate semialdehyde + NAD+ + H2O <=> Methylmalonate + NADH + H+ (R03869, EC 1.2.1.3). Catalysed by aldehyde dehydrogenase (NAD+): EIB71_00550, EIB71_01910.
* Phenylpyruvate <=> 2-Hydroxyphenylacetate. Phenylpyruvate + Oxygen <=> 2-Hydroxyphenylacetate + CO2 (R01372, EC 1.13.11.27). Catalysed by 4-hydroxyphenylpyruvate dioxygenase: hppD.
* 2-Phenylacetamide <=> Phenylacetic acid. 2-Phenylacetamide + H2O <=> Phenylacetic acid + Ammonia (R02540, EC 3.5.1.4). Catalysed by amidase: EIB71_00305.
* L-Phenylalanine <=> Phenethylamine. L-Phenylalanine <=> Phenethylamine + CO2 (R00699, EC 4.1.1.28). Catalysed by aromatic-L-amino-acid/L-tryptophan decarboxylase: EIB71_00830.
* Itaconate <=> Itaconyl-CoA. ATP + Itaconate + CoA <=> ADP + Orthophosphate + Itaconyl-CoA (R02404, EC 6.2.1.5). Catalysed by succinyl-CoA synthetase alpha subunit: sucD; succinyl-CoA synthetase beta subunit: EIB71_06035.
* GTP <=> Guanosine 3'-diphosphate 5'-triphosphate. ATP + GTP <=> AMP + Guanosine 3'-diphosphate 5'-triphosphate (R00429, EC 2.7.6.5). Catalysed by GTP diphosphokinase / guanosine-3',5'-bis(diphosphate) 3'-diphosphatase: EIB71_09345.
* Guanosine 3'-diphosphate 5'-triphosphate <=> Guanosine 3',5'-bis(diphosphate). Guanosine 3'-diphosphate 5'-triphosphate + H2O <=> Guanosine 3',5'-bis(diphosphate) + Orthophosphate (R03409, EC 3.6.1.11, 3.6.1.40). Catalysed by exopolyphosphatase / guanosine-5'-triphosphate,3'-diphosphate pyrophosphatase: EIB71_07355.
* Guanosine 3',5'-bis(diphosphate) <=> GDP. Guanosine 3',5'-bis(diphosphate) + H2O <=> GDP + Diphosphate (R00336, EC 3.1.7.2). Catalysed by GTP diphosphokinase / guanosine-3',5'-bis(diphosphate) 3'-diphosphatase: EIB71_09345.
* GDP <=> GTP. GTP + Pyruvate <=> GDP + Phosphoenolpyruvate (R00430, EC 2.7.1.40). Catalysed by pyruvate kinase: pyk.
* GTP <=> 3',5'-Cyclic GMP. GTP <=> 3',5'-Cyclic GMP + Diphosphate (R00434, EC 4.6.1.1). Catalysed by adenylate cyclase: EIB71_07650.
* Guanine <=> GMP. GMP + Diphosphate <=> Guanine + 5-Phospho-alpha-D-ribose 1-diphosphate (R01229, EC 2.4.2.8). Catalysed by hypoxanthine phosphoribosyltransferase: EIB71_00700.
* Xanthine <=> Xanthosine 5'-phosphate. Xanthosine 5'-phosphate + Diphosphate <=> Xanthine + 5-Phospho-alpha-D-ribose 1-diphosphate (R02142, EC 2.4.2.8). Catalysed by hypoxanthine phosphoribosyltransferase: EIB71_00700.
* Xanthosine 5'-phosphate <=> Xanthosine. Xanthosine 5'-phosphate + H2O <=> Xanthosine + Orthophosphate (R02719, EC 3.1.3.5). Catalysed by 5'-nucleotidase: EIB71_01565; 5'/3'-nucleotidase: surE.
* Xanthosine <=> Xanthine. Xanthosine + Orthophosphate <=> Xanthine + alpha-D-Ribose 1-phosphate (R02297, EC 2.4.2.1). Catalysed by purine-nucleoside phosphorylase: EIB71_06755; purine-nucleoside phosphorylase: deoD.
* dGTP <=> dGMP. dGTP + H2O <=> dGMP + Diphosphate (R01855, EC 3.6.1.-). Catalysed by XTP/dITP diphosphohydrolase: rdgB (EIB71_10755).
* dGTP <=> Deoxyguanosine. dGTP + H2O <=> Deoxyguanosine + Triphosphate (R01856, EC 3.1.5.1). Catalysed by dGTPase: dgt (EIB71_08770).
* Deoxyguanosine <=> dGMP. dGMP + H2O <=> Deoxyguanosine + Orthophosphate (R01968, EC 3.1.3.5). Catalysed by 5'-nucleotidase: EIB71_01565; 5'/3'-nucleotidase: surE.
* Deoxyguanosine <=> Guanine. Deoxyguanosine + Orthophosphate <=> Guanine + 2-Deoxy-D-ribose 1-phosphate (R01969, EC 2.4.2.1). Catalysed by purine-nucleoside phosphorylase: EIB71_06755; purine-nucleoside phosphorylase: deoD.
* Dihydrofolate <=> Folate. Dihydrofolate + NAD+ <=> Folate + NADH + H+ (R02235, EC 1.5.1.3). Catalysed by dihydrofolate reductase: EIB71_06785.
* Folate <=> Tetrahydrofolate. Tetrahydrofolate + 2 NAD+ <=> Folate + 2 NADH + 2 H+ (R00937, EC 1.5.1.3). Catalysed by dihydrofolate reductase: EIB71_06785.
* Folinic acid <=> 5,10-Methenyltetrahydrofolate. ATP + Folinic acid + H+ <=> ADP + Orthophosphate + 5,10-Methenyltetrahydrofolate (R02301, EC 6.3.3.2). Catalysed by 5-formyltetrahydrofolate cyclo-ligase: EIB71_06190.
* Tetrahydrofolate <=> 10-Formyltetrahydrofolate. L-Methionyl-tRNA + 10-Formyltetrahydrofolate <=> Tetrahydrofolate + N-Formylmethionyl-tRNA (R03940, EC 2.1.2.9). Catalysed by methionyl-tRNA formyltransferase: EIB71_06875.
* Tetrahydrofolate <=> 5,10-Methenyltetrahydrofolate. 5'-Phosphoribosylglycinamide + 5,10-Methenyltetrahydrofolate + H2O <=> 5'-Phosphoribosyl-N-formylglycinamide + Tetrahydrofolate (R04326, EC 2.1.2.2). Catalysed by phosphoribosylglycinamide formyltransferase 1: purN.
* Folate <=> Tetrahydrofolate. Tetrahydrofolate + 2 NADP+ <=> Folate + 2 NADPH + 2 H+ (R00940, EC 1.5.1.3). Catalysed by dihydrofolate reductase: EIB71_06785.
* Dihydrofolate <=> Folate. Dihydrofolate + NADP+ <=> Folate + NADPH + H+ (R02236, EC 1.5.1.3). Catalysed by dihydrofolate reductase: EIB71_06785.
* Thiosulfate <=> Sulfite. Thiosulfate + Cyanide ion <=> Sulfite + Thiocyanate (R01931, EC 2.8.1.1). Catalysed by thiosulfate sulfurtransferase: EIB71_00860, EIB71_05230, EIB71_09655.
* Adenosine <=> Adenine. Adenosine + Orthophosphate <=> Adenine + alpha-D-Ribose 1-phosphate (R01561, EC 2.4.2.1). Catalysed by purine-nucleoside phosphorylase: EIB71_06755; purine-nucleoside phosphorylase: deoD.
* AMP <=> Adenine. AMP + Diphosphate <=> Adenine + 5-Phospho-alpha-D-ribose 1-diphosphate (R00190, EC 2.4.2.7). Catalysed by adenine phosphoribosyltransferase: EIB71_03830.
* ATP <=> 3',5'-Cyclic AMP. ATP <=> 3',5'-Cyclic AMP + Diphosphate (R00089, EC 4.6.1.1). Catalysed by adenylate cyclase: EIB71_07650.
* dATP <=> dADP. dATP + Pyruvate <=> dADP + Phosphoenolpyruvate (R01138, EC 2.7.1.40). Catalysed by pyruvate kinase: pyk.
* dADP <=> dAMP. ATP + dAMP <=> ADP + dADP (R01547, EC 2.7.4.3). Catalysed by adenylate kinase: EIB71_00705.
* dAMP <=> Deoxyadenosine. dAMP + H2O <=> Deoxyadenosine + Orthophosphate (R02088, EC 3.1.3.5). Catalysed by 5'-nucleotidase: EIB71_01565; 5'/3'-nucleotidase: surE.
* Deoxyadenosine <=> Adenine. Deoxyadenosine + Orthophosphate <=> Adenine + 2-Deoxy-D-ribose 1-phosphate (R02557, EC 2.4.2.1). Catalysed by purine-nucleoside phosphorylase: EIB71_06755; purine-nucleoside phosphorylase: deoD.
* dAMP <=> Deoxyadenosine. ATP + Deoxyadenosine <=> ADP + dAMP (R02089, EC 2.7.1.76). Catalysed by deoxyadenosine/deoxycytidine kinase: EIB71_09380.
* L-Methionine <=> Methanethiol. L-Methionine + H2O <=> Methanethiol + Ammonia + 2-Oxobutanoate (R00654, EC 4.4.1.11). Catalysed by methionine-gamma-lyase: EIB71_07660.
* L-Methionine <=> L-Methionine S-oxide. L-Methionine + Thioredoxin disulfide + H2O <=> L-Methionine S-oxide + Thioredoxin (R02025, EC 1.8.4.14). Catalysed by L-methionine (R)-S-oxide reductase: EIB71_09610.
* Cob(I)yrinate a,c diamide <=> Adenosyl cobyrinate a,c diamide. Cob(I)yrinate a,c diamide + ATP <=> Adenosyl cobyrinate a,c diamide + Triphosphate (R05220, EC 2.5.1.17). Catalysed by cob(I)alamin adenosyltransferase: EIB71_06095.
* 1-(5'-Phosphoribosyl)-5-amino-4-imidazolecarboxamide <=> 5-Amino-4-imidazolecarboxyamide. 1-(5'-Phosphoribosyl)-5-amino-4-imidazolecarboxamide + Diphosphate <=> 5-Amino-4-imidazolecarboxyamide + 5-Phospho-alpha-D-ribose 1-diphosphate (R04378, EC 2.4.2.7). Catalysed by adenine phosphoribosyltransferase: EIB71_03830.
* Hypoxanthine <=> Deoxyinosine. Deoxyinosine + Orthophosphate <=> Hypoxanthine + 2-Deoxy-D-ribose 1-phosphate (R02748, EC 2.4.2.1). Catalysed by purine-nucleoside phosphorylase: EIB71_06755; purine-nucleoside phosphorylase: deoD.
* IMP <=> Hypoxanthine. IMP + Diphosphate <=> Hypoxanthine + 5-Phospho-alpha-D-ribose 1-diphosphate (R01132, EC 2.4.2.8). Catalysed by hypoxanthine phosphoribosyltransferase: EIB71_00700.
* IMP <=> GMP. IMP + Ammonia + NADP+ <=> GMP + NADPH + H+ (R01134, EC 1.7.1.7). Catalysed by GMP reductase: EIB71_04535.
* Dimethylallyl diphosphate <=> tRNA containing 6-isopentenyladenosine. Dimethylallyl diphosphate + tRNA adenine <=> Diphosphate + tRNA containing 6-isopentenyladenosine (R01122, EC 2.5.1.75). Catalysed by tRNA dimethylallyltransferase: miaA (EIB71_02795).
* 3-Methyl-2-oxobutanoic acid <=> [Dihydrolipoyllysine-residue (2-methylpropanoyl)transferase] S-(2-methylpropanoyl)dihydrolipoyllysine. 3-Methyl-2-oxobutanoic acid + Enzyme N6-(lipoyl)lysine <=> [Dihydrolipoyllysine-residue (2-methylpropanoyl)transferase] S-(2-methylpropanoyl)dihydrolipoyllysine + CO2 (R01701, EC 1.2.4.4). Catalysed by 2-oxoisovalerate dehydrogenase E1 component: EIB71_10365.
* 2-Oxobutanoate <=> 2-(alpha-Hydroxypropyl)thiamine diphosphate. 2-Oxobutanoate + Thiamin diphosphate <=> 2-(alpha-Hydroxypropyl)thiamine diphosphate + CO2 (R10996, EC 1.2.4.4). Catalysed by 2-oxoisovalerate dehydrogenase E1 component: EIB71_10365.
* 2-(alpha-Hydroxypropyl)thiamine diphosphate <=> Enzyme N6-(S-propyldihydrolipoyl)lysine. 2-(alpha-Hydroxypropyl)thiamine diphosphate + Enzyme N6-(lipoyl)lysine <=> Enzyme N6-(S-propyldihydrolipoyl)lysine + Thiamin diphosphate (R10997, EC 1.2.4.4). Catalysed by 2-oxoisovalerate dehydrogenase E1 component: EIB71_10365.
* (S)-3-Methyl-2-oxopentanoic acid <=> [Dihydrolipoyllysine-residue (2-methylpropanoyl)transferase] S-(2-methylbutanoyl)dihydrolipoyllysine. (S)-3-Methyl-2-oxopentanoic acid + Enzyme N6-(lipoyl)lysine <=> [Dihydrolipoyllysine-residue (2-methylpropanoyl)transferase] S-(2-methylbutanoyl)dihydrolipoyllysine + CO2 (R04225, EC 1.2.4.4). Catalysed by 2-oxoisovalerate dehydrogenase E1 component: EIB71_10365.
* D-Fructose 1-phosphate <=> Glycerone phosphate. D-Fructose 1-phosphate <=> Glycerone phosphate + D-Glyceraldehyde (R02568, EC 4.1.2.13). Catalysed by fructose-bisphosphate aldolase, class II: EIB71_04130.
* beta-D-Glucose <=> beta-D-Glucose 6-phosphate. ATP + beta-D-Glucose <=> ADP + beta-D-Glucose 6-phosphate (R01600, EC 2.7.1.2). Catalysed by glucokinase: EIB71_09665; glucokinase: EIB71_04280.
* alpha-D-Glucose <=> Dextrin. Dextrin + H2O <=> D-Glucose + Dextrin (R01791, EC 3.2.1.3). Catalysed by glucan 1,4-alpha-glucosidase: EIB71_01110.
* CTP <=> CMP. CTP + H2O <=> CMP + Diphosphate (R00515, EC 3.6.1.-). Catalysed by nucleoside triphosphate pyrophosphatase: maf (EIB71_04650).
* CMP <=> Cytidine. CMP + H2O <=> Cytidine + Orthophosphate (R00511, EC 3.1.3.5). Catalysed by 5'-nucleotidase: EIB71_01565; 5'/3'-nucleotidase: surE.
* Cytidine <=> Uridine. Cytidine + H2O <=> Uridine + Ammonia (R01878, EC 3.5.4.5). Catalysed by cytidine deaminase: cdd (EIB71_07350).
* CMP <=> Cytidine. ATP + Cytidine <=> ADP + CMP (R00513, EC 2.7.1.48). Catalysed by uridine kinase: EIB71_11210.
* CMP <=> Cytidine. UTP + Cytidine <=> UDP + CMP (R00516). Catalysed by uridine kinase: EIB71_11210.
* CMP <=> Cytidine. GTP + Cytidine <=> GDP + CMP (R00517, EC 2.7.1.48). Catalysed by uridine kinase: EIB71_11210.
* CMP <=> Cytidine. dATP + Cytidine <=> dADP + CMP (R01548). Catalysed by uridine kinase: EIB71_11210.
* CMP <=> Cytidine. dGTP + Cytidine <=> dGDP + CMP (R02091). Catalysed by uridine kinase: EIB71_11210.
* CMP <=> Cytidine. dCTP + Cytidine <=> dCDP + CMP (R02371). Catalysed by uridine kinase: EIB71_11210.
* CMP <=> Cytidine. dUTP + Cytidine <=> dUDP + CMP (R02372). Catalysed by uridine kinase: EIB71_11210.
* CDP <=> CMP. ATP + CMP <=> ADP + CDP (R00512, EC 2.7.4.25). Catalysed by CMP/dCMP kinase: EIB71_10525.
* dUMP <=> dCMP. dCMP + H2O <=> dUMP + Ammonia (R01663, EC 3.5.4.12). Catalysed by dCMP deaminase: EIB71_05555.
* L-Serine <=> Dehydroalanine. L-Serine <=> Dehydroalanine + H2O (R00590, EC 4.3.1.17). Catalysed by L-serine dehydratase: EIB71_09680.
* L-Serine <=> L-Cysteine. L-Serine + Hydrogen sulfide <=> L-Cysteine + H2O (R00891, EC 4.2.1.22). Catalysed by cystathionine beta-synthase: EIB71_08305, EIB71_10450.
* L-Serine <=> 5,10-Methylenetetrahydromethanopterin. L-Serine + 5,6,7,8-Tetrahydromethanopterin <=> 5,10-Methylenetetrahydromethanopterin + Glycine + H2O (R09099, EC 2.1.2.1). Catalysed by glycine hydroxymethyltransferase: EIB71_02655.
* N-Acetyl-D-glucosamine <=> N-Acetyl-alpha-D-glucosamine 1-phosphate. N-Acetyl-D-glucosamine + ATP <=> N-Acetyl-alpha-D-glucosamine 1-phosphate + ADP (R08968, EC 2.7.1.162, 2.7.1.-). Catalysed by N-acetylmuramate 1-kinase: EIB71_03635.
* Chitobiose <=> N-Acetyl-D-glucosamine. Chitobiose + H2O <=> 2 N-Acetyl-D-glucosamine (R00022, EC 3.2.1.52). Catalysed by beta-N-acetylhexosaminidase: EIB71_05770.
* Uroporphyrinogen I <=> Coproporphyrinogen I. Uroporphyrinogen I <=> Coproporphyrinogen I + 4 CO2 (R04972, EC 4.1.1.37). Catalysed by uroporphyrinogen decarboxylase: hemE.
* Protoporphyrin <=> Magnesium protoporphyrin. ATP + Protoporphyrin + Magnesium cation + H2O <=> ADP + Orthophosphate + Magnesium protoporphyrin + 2 H+ (R03877, EC 6.6.1.1). Catalysed by magnesium chelatase subunit I: EIB71_07735.
* alpha-D-Ribose 1-phosphate <=> D-Ribose 5-phosphate (R01057, EC 5.4.2.2). Catalysed by phosphoglucomutase: EIB71_09875.
* UMP <=> UTP. UTP + H2O <=> UMP + Diphosphate (R00662, EC 3.6.1.-). Catalysed by nucleoside triphosphate pyrophosphatase: maf.
* UMP <=> Uridine. UMP + H2O <=> Uridine + Orthophosphate (R00963, EC 3.1.3.5). Catalysed by 5'-nucleotidase: EIB71_01565; 5'/3'-nucleotidase: surE.
* UMP <=> Uracil. UMP + Diphosphate <=> Uracil + 5-Phospho-alpha-D-ribose 1-diphosphate (R00966, EC 2.4.2.9). Catalysed by uracil phosphoribosyltransferase: EIB71_08060.
* UMP <=> Uridine. UTP + Uridine <=> UDP + UMP (R00967). Catalysed by uridine kinase: EIB71_11210.
* UMP <=> Uridine. GTP + Uridine <=> GDP + UMP (R00968, EC 2.7.1.48). Catalysed by uridine kinase: EIB71_11210.
* UMP <=> Uridine. ITP + Uridine <=> IDP + UMP (R00970). Catalysed by uridine kinase: EIB71_11210.
* UMP <=> Uridine. dGTP + Uridine <=> dGDP + UMP (R01880). Catalysed by uridine kinase: EIB71_11210.
